SRR9275425.asm1 (Gibbons-Lab/2021_microbiome_course_data): Alternate Carbon Metabolism
Organism: an organism or community that the file does not name
109 reactions and 81 genes.
The model file names no subsystems; reactions are grouped by the subsystem or pathway that their identifiers have in BiGG, VMH, KEGG or MetaCyc, so a group may be only a fragment of its pathway.

reaction | equation | compartment | EC | gene rule | PMID
12PPDt: S-Propane-1,2-diol facilitated transport | (S)-Propane-1,2-diol [extracellular space] <=> (S)-Propane-1,2-diol [cytosol] | several | - | k141_40_109 | -
LCARS: Lacaldehyde reductase (S-propane-1,2-diol forming) | H+ + L-Lactaldehyde + NADH <=> (S)-Propane-1,2-diol + NAD+ | cytosol | 1.1.1.77 | k141_17_118 or k141_36_28 or k141_53_16 or k141_56_2 | -
13PPDH2: 1,3-propanediol dehydrogenase | 3-Hydroxypropanal + H+ + NADPH <=> 1,3-Propanediol + NADP+ | cytosol | - | k141_53_16 | -
2DDARAA: 2-dehydro-3-deoxy-D-arabinonate Aldolase | 2-dehydro-3-deoxy-D-arabinonate <=> Glycolaldehyde + Pyruvate | cytosol | - | k141_60_23 | -
2DGLCNRx: 2-dehydro-D-gluconate reductase (NADH) | 2-Dehydro-D-gluconate + H+ + NADH => D-Gluconate + NAD+ | cytosol | - | k141_8_2 | -
5DKGR: 5-keto-D-gluconate 5-reductase | D-Gluconate + NAD+ <=> 5-Dehydro-D-gluconate + H+ + NADH | cytosol | - | k141_7_12 | -
5DGLCNR: 5-dehydro-D-gluconate reductase | 5-Dehydro-D-gluconate + H+ + NADPH => D-Gluconate + NADP+ | cytosol | 1.1.1.69 | k141_7_12 | -
GNK: Gluconokinase | ATP + D-Gluconate => 6-Phospho-D-gluconate + ADP + H+ | cytosol | 2.7.1.12 | k141_58_35 or k141_64_29 | -
GNP: Phosphogluconate phosphatase | 6-Phospho-D-gluconate + H2O => D-Gluconate + Phosphate | cytosol | - | k141_42_28 | -
IDOND: L-idonate 5-dehydrogenase | 5-Dehydro-D-gluconate + H+ + NADH <=> L-Idonate + NAD+ | cytosol | 1.1.1.264, 1.1.1.366 | - | -
2DGLCNRy: 2-dehydro-D-gluconate reductase (NADPH) | 2-Dehydro-D-gluconate + H+ + NADPH => D-Gluconate + NADP+ | cytosol | 1.1.1.215 | k141_8_2 | -
ACNML: N-Acetylneuraminate lyase | N-Acetylneuraminate => N-Acetyl-D-mannosamine + Pyruvate | cytosol | 4.1.3.3 | k141_60_23 | -
AMANK: N-acetyl-D-mannosamine kinase | N-Acetyl-D-mannosamine + ATP => N-Acetyl-D-mannosamine 6-phosphate + ADP + H+ | cytosol | 2.7.1.60 | k141_24_38 or k141_24_8 | -
AMANAPEr: N-acetylmannosamine 6-phosphate epimerase | N-Acetyl-D-mannosamine 6-phosphate <=> N-Acetyl-D-glucosamine 6-phosphate | cytosol | 5.1.3.9 | - | -
AGDC: N-acetylglucosamine-6-phosphate deacetylase | N-Acetyl-D-glucosamine 6-phosphate + H2O => Acetate + D-Glucosamine 6-phosphate | cytosol | 3.5.1.25 | k141_61_26 or k141_63_11 | -
G6PDA: Glucosamine-6-phosphate deaminase | D-Glucosamine 6-phosphate + H2O => D-Fructose 6-phosphate + Ammonium | cytosol | 3.5.99.6 | k141_63_10 | -
F6PP: D-fructose 6-phosphate phosphatase | D-Fructose 6-phosphate + H2O => D-Fructose + Phosphate | cytosol | - | k141_36_112 | -
HEX7: Hexokinase (D-fructose:ATP) | ATP + D-Fructose => ADP + D-Fructose 6-phosphate + H+ | cytosol | 2.7.1.1, 2.7.1.4 | k141_11_29 or k141_24_10 or k141_53_13 or k141_63_6 or k141_63_8 | -
MAN6PI: Mannose-6-phosphate isomerase | D-Mannose 6-phosphate <=> D-Fructose 6-phosphate | cytosol | 5.3.1.8 | k141_29_24 or k141_38_15 | -
SBTPD: Sorbitol-6-phosphate dehydrogenase | NAD+ + D-Sorbitol 6-phosphate <=> D-Fructose 6-phosphate + H+ + NADH | cytosol | 1.1.1.140 | - | -
XYLI2: Xylose isomerase | D-Glucose <=> D-Fructose | cytosol | 5.3.1.5 | k141_24_23 | -
ADNUC: Adenosine hydrolase | Adenosine + H2O => Adenine + D-Ribose | cytosol | 3.2.2.1, 3.2.2.7, 3.2.2.8 | k141_40_1 or k141_53_14 | -
RBK: Ribokinase | ATP + D-Ribose => ADP + H+ + Alpha-D-Ribose 5-phosphate | cytosol | 2.7.1.15 | k141_11_29 or k141_53_17 or k141_53_7 | -
PPM: Phosphopentomutase | Alpha-D-Ribose 1-phosphate <=> Alpha-D-Ribose 5-phosphate | cytosol | 5.4.2.2, 5.4.2.7 | k141_17_75 or k141_60_17 | -
R5PP: Ribose 5-phosphate phosphatase | H2O + Alpha-D-Ribose 5-phosphate => Phosphate + D-Ribose | cytosol | - | k141_36_112 | -
ALCD1: Alcohol dehydrogenase (methanol) | Methanol + NAD+ <=> Formaldehyde + H+ + NADH | cytosol | 1.1.1.244 | k141_17_118 or k141_56_2 | -
ALCD4: Alcohol dehydrogenase (butanol) | Butanol + NAD+ <=> Butanal + H+ + NADH | cytosol | 1.1.1.- | k141_17_118 or k141_17_24 | -
ALDD4: Aldehyde dehydrogenase (butanal, NAD) | Butanal + H2O + NAD+ => Butyrate (n-C4:0) + 2 H+ + NADH | cytosol | - | k141_36_28 | -
ALDD19xr: Aldehyde dehydrogenase (phenylacetaldehyde, NAD) | H2O + NAD+ + Phenylacetaldehyde <=> 2 H+ + NADH + Phenylacetic acid | cytosol | 1.2.1.39, 1.2.1.5 | k141_36_28 | -
ALDD3y: Aldehyde dehydrogenase (propanal, NADP) | H2O + NADP+ + Propanal => 2 H+ + NADPH + Propionate (n-C3:0) | cytosol | - | k141_53_16 | -
PPAKr: Propionate kinase | ADP + Propanoyl phosphate <=> ATP + Propionate (n-C3:0) | cytosol | 2.7.2.15 | k141_32_15 | -
ARAI: L-arabinose isomerase | L-Arabinose <=> L-Ribulose | cytosol | 5.3.1.4, 5.3.1.5 | k141_58_37 | -
RBK_L1: L-ribulokinase (L-ribulose) | ATP + L-Ribulose => ADP + H+ + L-Ribulose 5-phosphate | cytosol | 2.7.1.16 | k141_21_2 or k141_58_35 | -
RBP4E: L-ribulose-phosphate 4-epimerase | L-Ribulose 5-phosphate <=> D-Xylulose 5-phosphate | cytosol | 5.1.3.4 | k141_55_14 or k141_58_36 | -
ASCBPL: L-ascorbate 6-phosphate lactonase | L-ascorbate-6-phosphate + H2O => 3-keto-L-gulonate-6-phosphate + H+ | cytosol | 3.1.1.- | - | -
KG6PDC: 3-keto-L-gulonate 6-phosphate decarboxylase | 3-keto-L-gulonate-6-phosphate + H+ => CO2 + L-Xylulose 5-phosphate | cytosol | 4.1.1.85 | - | -
X5PL3E: L-xylulose 5-phosphate 3-epimerase | L-Xylulose 5-phosphate => L-Ribulose 5-phosphate | cytosol | 5.-.-.-, 5.1.3.22 | - | -
BGLA1: 6-phospho-beta-glucosidase | 6-Phospho-beta-D-glucosyl-(1,4)-D-glucose + H2O => D-Glucose 6-phosphate + D-Glucose | cytosol | - | - | -
PGMT: Phosphoglucomutase | D-Glucose 1-phosphate <=> D-Glucose 6-phosphate | cytosol | 5.4.2.2, 5.4.2.5, 5.4.2.8 | k141_17_75 or k141_60_17 | -
CDGUNPD: 3,5-cyclic-nucleotide phosphodiesterase | Cyclic diguanosine monophosphate + H2O => 5-Phosphoguanylyl(3->5)guanosine + H+ | cytosol | - | k141_41_34 | -
CYTDH: Cytidine hydrolase | Cytidine + H2O => Cytosine + D-Ribose | cytosol | 3.2.2.3, 3.2.2.8 | k141_53_14 | -
DC6PH: Diacetylchitobiose-6-phosphate hydrolase | Diacetylchitobiose-6-phosphate + H2O => N-Acetyl-D-glucosamine 6-phosphate + N-Acetyl-D-glucosamine | cytosol | - | - | -
DKGLCNR1: 2,5-diketo-D-gluconate reductase | 2,5-diketo-D-gluconate + H+ + NADPH => 2-Dehydro-L-gulonate + NADP+ | cytosol | - | k141_21_1 or k141_24_18 or k141_58_54 | -
2DGULRx: 2-dehydro-L-gulonate reductase (NADH) | 2-Dehydro-L-gulonate + H+ + NADH => L-Idonate + NAD+ | cytosol | - | k141_8_2 | -
2DGULRy: 2-dehydro-L-gulonate reductase (NADPH) | 2-Dehydro-L-gulonate + H+ + NADPH => L-Idonate + NADP+ | cytosol | - | k141_8_2 | -
DKGLCNR2x: 2,5-diketo-D-gluconate reductase (NADH) | 2,5-diketo-D-gluconate + H+ + NADH => 5-Dehydro-D-gluconate + NAD+ | cytosol | - | k141_8_2 | -
DKGLCNR2y: 2,5-diketo-D-gluconate reductase (NADPH) | 2,5-diketo-D-gluconate + H+ + NADPH => 5-Dehydro-D-gluconate + NADP+ | cytosol | 1.1.1.215 | k141_8_2 | -
DRBK: Deoxyribokinase | ATP + Deoxyribose => 2-Deoxy-D-ribose 5-phosphate + ADP + H+ | cytosol | 2.7.1.15 | k141_11_29 or k141_53_17 or k141_53_7 | -
DRPA: Deoxyribose-phosphate aldolase | 2-Deoxy-D-ribose 5-phosphate => Acetaldehyde + Glyceraldehyde 3-phosphate | cytosol | 4.1.2.4 | - | -
ALDD2x: Aldehyde dehydrogenase (acetaldehyde, NAD) | Acetaldehyde + H2O + NAD+ => Acetate + 2 H+ + NADH | cytosol | 1.2.1.3, 1.2.1.5 | k141_36_28 | -
ALDD2y: Aldehyde dehydrogenase (acetaldehyde, NADP) | Acetaldehyde + H2O + NADP+ => Acetate + 2 H+ + NADPH | cytosol | 1.2.1.-, 1.2.1.4, 1.2.1.5 | k141_36_28 or k141_53_16 | -
GAPP: Glyceraldehyde-3-phosphate phosphatase | Glyceraldehyde 3-phosphate + H2O => D-Glyceraldehyde + Phosphate | cytosol | - | k141_36_112 | -
ALCD19: Alcohol dehydrogenase (glycerol) | D-Glyceraldehyde + H+ + NADH <=> Glycerol + NAD+ | cytosol | 1.1.1.21, 1.1.1.72 | k141_17_118 or k141_17_24 or k141_36_64 or k141_53_16 or k141_56_2 | -
GLYCDx: Glycerol dehydrogenase | Glycerol + NAD+ => Dihydroxyacetone + H+ + NADH | cytosol | 1.1.1.6 | k141_53_16 | -
DHAPT: Dihydroxyacetone phosphotransferase | Dihydroxyacetone + Phosphoenolpyruvate => Dihydroxyacetone phosphate + Pyruvate | cytosol | 2.7.1.121 | k141_40_110 or (k141_40_110 and k141_40_111) | -
ALKP: Alkaline phosphatase | Dihydroxyacetone phosphate + H2O => Dihydroxyacetone + Phosphate | cytosol | 3.1.3.1, 3.1.3.2 | k141_41_9 | -
FCLPA: L-fuculose 1-phosphate aldolase | L-Fuculose 1-phosphate <=> Dihydroxyacetone phosphate + L-Lactaldehyde | cytosol | 4.1.2.17 | k141_58_36 | -
G3PD2: Glycerol-3-phosphate dehydrogenase (NADP) | Glycerol 3-phosphate + NADP+ <=> Dihydroxyacetone phosphate + H+ + NADPH | cytosol | 1.1.1.94 | k141_40_38 | -
LCADi: Lactaldehyde dehydrogenase | H2O + L-Lactaldehyde + NAD+ => 2 H+ + L-Lactate + NADH | cytosol | 1.2.1.22 | k141_36_28 | -
LCARSyi: Lacaldehyde reductase (S-propane-1,2-diol forming) | H+ + L-Lactaldehyde + NADPH => (S)-Propane-1,2-diol + NADP+ | cytosol | - | k141_56_2 | -
GLYK: Glycerol kinase | ATP + Glycerol => ADP + Glycerol 3-phosphate + H+ | cytosol | 2.7.1.30 | k141_21_2 | -
F1PP: D-fructose 1-phosphate phosphatase | D-Fructose 1-phosphate + H2O => D-Fructose + Phosphate | cytosol | - | k141_36_112 | -
FFSD: Beta-fructofuranosidase | H2O + Sucrose 6-phosphate => D-Fructose + D-Glucose 6-phosphate | cytosol | 3.2.1.26 | k141_8_71 | -
GALS3: A-galactosidase (melibiose) | H2O + Melibiose => D-Galactose + D-Glucose | cytosol | 3.2.1.22 | k141_18_7 or k141_8_23 | -
GALKr: Galactokinase | ATP + D-Galactose <=> ADP + Alpha-D-Galactose 1-phosphate + H+ | cytosol | 2.7.1.6 | k141_60_43 | -
UGLT: UDPglucose--hexose-1-phosphate uridylyltransferase | Alpha-D-Galactose 1-phosphate + UDPglucose <=> D-Glucose 1-phosphate + UDPgalactose | cytosol | 2.7.7.12 | k141_60_44 | -
MLTP1: Maltodextrin phosphorylase (maltopentaose) | Maltopentaose + Phosphate <=> D-Glucose 1-phosphate + Maltotetraose | cytosol | 2.4.1.1 | k141_3_2 | -
MLTP2: Maltodextrin phosphorylase (maltohexaose) | Maltohexaose + Phosphate <=> D-Glucose 1-phosphate + Maltopentaose | cytosol | 2.4.1.1 | k141_3_2 | -
MLTP3: Maltodextrin phosphorylase (maltoheptaose) | Maltoheptaose + Phosphate <=> D-Glucose 1-phosphate + Maltohexaose | cytosol | 2.4.1.1 | k141_3_2 | -
AMALT4: Amylomaltase (maltohexaose) | Maltose + Maltohexaose => D-Glucose + Maltoheptaose | cytosol | 2.4.1.25 | k141_17_19 or k141_42_13 | -
MLTG5: Maltodextrin glucosidase (maltoheptaose) | H2O + Maltoheptaose => D-Glucose + Maltohexaose | cytosol | 3.2.1.20 | k141_18_21 or k141_34_60 or k141_8_23 | -
MLTG4: Maltodextrin glucosidase (maltohexaose) | H2O + Maltohexaose => D-Glucose + Maltopentaose | cytosol | 3.2.1.20 | k141_18_21 or k141_34_60 or k141_8_23 | -
AMALT3: Amylomaltase (maltopentaose) | Maltose + Maltopentaose => D-Glucose + Maltohexaose | cytosol | 2.4.1.25 | k141_17_19 or k141_42_13 | -
MLTG3: Maltodextrin glucosidase (maltopentaose) | H2O + Maltopentaose => D-Glucose + Maltotetraose | cytosol | 3.2.1.20, 3.2.1.74 | k141_18_21 or k141_34_60 or k141_8_23 | -
AMALT2: Amylomaltase (maltotetraose) | Maltose + Maltotetraose => D-Glucose + Maltopentaose | cytosol | 2.4.1.25 | k141_17_19 or k141_42_13 | -
MLTG2: Maltodextrin glucosidase (maltotetraose) | H2O + Maltotetraose => D-Glucose + Maltotriose | cytosol | - | k141_18_21 or k141_34_60 or k141_8_23 | -
AMALT1: Amylomaltase (maltotriose) | Maltose + Maltotriose => D-Glucose + Maltotetraose | cytosol | 2.4.1.25 | k141_17_19 or k141_42_13 | -
MLTG1: Maltodextrin glucosidase (maltotriose) | H2O + Maltotriose => D-Glucose + Maltose | cytosol | 3.2.1.20 | k141_18_21 or k141_34_60 or k141_8_23 | -
MTI: Maltose trehalose isomerase | Trehalose <=> Maltose | cytosol | 5.4.99.16 | k141_18_19 or k141_18_21 or k141_42_11 | -
UDPG4E: UDPglucose 4-epimerase | UDPglucose <=> UDPgalactose | cytosol | 5.1.3.2 | k141_17_115 or k141_17_88 or k141_58_73 or k141_60_70 | -
GLTPD: Galactitol-1-phosphate dehydrogenase | Galactitol 1-phosphate + NAD+ <=> H+ + NADH + D-Tagatose 6-phosphate | cytosol | 1.1.1.251 | k141_36_64 | -
HADPCOADH3: 3-hydroxyadipyl-CoA dehydrogenase (NAD+) | (3S)-3-Hydroxyadipyl-CoA + NAD+ <=> H+ + NADH + 3-Oxoadipyl-CoA | cytosol | 1.1.1.157, 1.1.1.35 | k141_8_24 | -
HPYRRx: Hydroxypyruvate reductase (NADH) | H+ + Hydroxypyruvate + NADH => (R)-Glycerate + NAD+ | cytosol | 1.1.1.26, 1.1.1.29, 1.1.1.81 | k141_17_16 or k141_21_17 or k141_21_22 or k141_8_2 | -
HPYRRy: Hydroxypyruvate reductase (NADPH) | H+ + Hydroxypyruvate + NADPH => (R)-Glycerate + NADP+ | cytosol | 1.1.1.79, 1.1.1.81 | k141_21_22 or k141_8_2 | -
INOSTO: Myo-Inositol:oxygen oxidoreductase | Myo-Inositol + O2 <=> D-Glucuronate + H2O + H+ | cytosol | 1.13.99.1 | - | -
LACZ: B-galactosidase | H2O + Lactose => D-Galactose + D-Glucose | cytosol | 3.2.1.108, 3.2.1.23 | k141_19_5 or k141_32_20 or k141_33_18 | -
LACZpp: B-galactosidase | H2O + Lactose => D-Galactose + D-Glucose | periplasm | 3.2.1.108, 3.2.1.23 | k141_19_5 | -
MALDDH: Malate decarboxylating oxidoreductase (decarboxylating) | D-Malate + NAD+ => CO2 + NADH + Pyruvate | cytosol | 1.1.1.83 | k141_60_51 | -
MBCOAi: 3-Methylbutanoyl-CoA:(acceptor) 2,3-oxidoreductase | FAD + Isovaleryl-CoA <=> 3-Methylbut-2-enoyl-CoA + FADH2 | cytosol | 1.3.8.4, 1.3.8.7, 1.3.99.10 | - | -
MCITD: 2-methylcitrate dehydratase | 2-Methylcitrate => Cis-2-Methylaconitate + H2O | cytosol | 4.2.1.79 | - | -
MICITDr: 2-methylisocitrate dehydratase | Cis-2-Methylaconitate + H2O <=> Methylisocitrate | cytosol | 4.2.1.99 | k141_11_64 | -
MMCD: Methylmalonyl-CoA decarboxylase | H+ + (S)-Methylmalonyl-CoA => CO2 + Propanoyl-CoA | cytosol | 4.1.1.41, 4.1.1.9 | k141_14_8 | -
PTA2: Phosphate acetyltransferase | Phosphate + Propanoyl-CoA => CoA + Propanoyl phosphate | cytosol | 2.3.1.222, 2.3.1.8 | k141_32_14 | -
OBTFL: 2-Oxobutanoate formate lyase | 2-Oxobutanoate + CoA => Formate + Propanoyl-CoA | cytosol | 2.3.1.54 | k141_34_14 or (k141_34_14 and k141_34_15) | -
PGLYCP: Phosphoglycolate phosphatase | 2-Phosphoglycolate + H2O => Glycolate + Phosphate | cytosol | 3.1.3.18 | k141_42_28 or k141_53_15 | -
PMANM: Phosphomannomutase | D-Mannose 1-phosphate <=> D-Mannose 6-phosphate | cytosol | 5.4.2.8 | k141_17_75 or k141_34_105 or k141_60_17 | -
MN6PP: Mannose 6-phosphate phosphatase | H2O + D-Mannose 6-phosphate => D-Mannose + Phosphate | cytosol | - | k141_36_112 | -
HEX4: Hexokinase (D-mannose:ATP) | ATP + D-Mannose => ADP + H+ + D-Mannose 6-phosphate | cytosol | 2.7.1.1, 2.7.1.7 | k141_24_8 or k141_63_8 | -
PPDOy: Propane-1,2-diol:NADP+ 1-oxidoreductase | H+ + D-Lactaldehyde + NADPH => (R)-Propane-1,2-diol + NADP+ | cytosol | 1.1.1 | k141_21_1 or k141_56_2 | -
RU5PP: Ribulose-5-Phosphate Phosphatase | H2O + D-Ribulose 5-phosphate => Phosphate + D-Ribulose | cytosol | - | k141_36_112 | -
SUCR: Sucrose hydrolyzing enzyme | H2O + Sucrose => D-Fructose + D-Glucose | cytosol | 2.4.1.10, 2.4.1.4, 2.4.1.9, 3.2.1.10, 3.2.1.20, 3.2.1.26, 3.2.1.48 | k141_18_21 or k141_61_27 or k141_8_71 | -
TRE6PH: Trehalose-6-phosphate hydrolase | H2O + Alpha,alpha'-Trehalose 6-phosphate => D-Glucose 6-phosphate + D-Glucose | cytosol | 3.2.1.122, 3.2.1.93 | k141_18_21 or k141_61_27 | -
URIH: Uridine hydrolase | H2O + Uridine => D-Ribose + Uracil | cytosol | 3.2.2.3 | k141_53_14 | -
XYLI1: Xylose isomerase | D-Xylose <=> D-Xylulose | cytosol | 5.3.1.5 | k141_24_23 | -
XYLK: Xylulokinase | ATP + D-Xylulose => ADP + H+ + D-Xylulose 5-phosphate | cytosol | 2.7.1.17 | k141_21_2 or k141_24_37 or k141_58_35 | -
GGGABADr: Gamma-glutamyl-gamma aminobutyric acid dehydrogenase | Gamma-glutamyl-gamma-butyraldehyde + H2O + NADP+ <=> Gamma-glutamyl-gamma aminobutyric acid + 2 H+ + NADPH | cytosol | 1.2.1.- | - | -
GGGABAH: Gamma-glutamyl-gamma-aminobutyric acid hydrolase | Gamma-glutamyl-gamma aminobutyric acid + H2O => 4-Aminobutanoate + L-Glutamate | cytosol | 3.5.1.94 | k141_58_38 | -
GGPTRCS: Gamma glutamyl putrescine synthase | ATP + L-Glutamate + Putrescine => ADP + Gamma-glutamyl-putrescine + H+ + Phosphate | cytosol | 6.3.1.11 | k141_21_11 | -
GGPTRCO: Gamma glutamyl putrescine oxidase | Gamma-glutamyl-putrescine + H2O + O2 => Gamma-glutamyl-gamma-butyraldehyde + Hydrogen peroxide + Ammonium | cytosol | - | - | -

Genes: k141_40_109, k141_53_16, k141_60_23, k141_8_2, k141_7_12, k141_40_1, k141_53_14, k141_61_26, k141_63_11, k141_17_118, k141_56_2, k141_17_24, k141_36_64, k141_36_28, k141_41_9, k141_17_19, k141_42_13, k141_24_38, k141_24_8, k141_58_37, k141_41_34, k141_40_110, k141_40_111, k141_21_1, k141_24_18, k141_58_54, k141_11_29, k141_53_17, k141_53_7, k141_36_112, k141_58_36, k141_8_71, k141_40_38, k141_63_10, k141_60_43, k141_18_7, k141_8_23, k141_58_38, k141_21_11, k141_21_2, k141_58_35, k141_64_29, k141_42_28, k141_8_24, k141_63_8, k141_24_10, k141_53_13, k141_63_6, k141_17_16, k141_21_17, k141_21_22, k141_19_5, k141_32_20, k141_33_18, k141_60_51, k141_29_24, k141_38_15, k141_11_64, k141_18_21, k141_34_60, k141_3_2, k141_14_8, k141_18_19, k141_42_11, k141_34_14, k141_34_15, k141_53_15, k141_17_75, k141_60_17, k141_34_105, k141_32_15, k141_32_14, k141_55_14, k141_61_27, k141_17_115, k141_17_88, k141_58_73, k141_60_70, k141_60_44, k141_24_23, k141_24_37